# Biosynthesis of cofactors - Treponema pallidum subsp. pallidum Mexico A
KEGG pathway tpo01240
Organism: Treponema pallidum subsp. pallidum Mexico A (Prokaryotes > Bacteria > Spirochaetota > Treponema)
The steps and any description are KEGG's general ones. This genome's genes are matched to them by orthology.
Class: Pathway map

Pyrimidine ribonucleotide biosynthesis, UMP => UDP/UTP,CDP/CTP (module M00052, complete in this genome):
Step 1: UMP <=> UDP. ATP + UMP <=> ADP + UDP (R00158, EC 2.7.4.22). Catalysed by uridylate kinase: pyrH (TPAMA_0099).
Step 2: UDP <=> UTP. ATP + UDP <=> ADP + UTP (R00156, EC 2.7.4.6). Catalysed by nucleoside-diphosphate kinase: ndk (TPAMA_1010).
Step 3: UTP => CTP. ATP + UTP + Ammonia <=> ADP + Orthophosphate + CTP (R00571, EC 6.3.4.2). Catalysed by CTP synthase: pyrG (TPAMA_0305). Alternatively: ATP + UTP + L-Glutamine + H2O <=> ADP + Orthophosphate + CTP + L-Glutamate (R00573, EC 6.3.4.2). Catalysed by CTP synthase: pyrG.
Step 4: CTP <=> CDP. ATP + CDP <=> ADP + CTP (R00570, EC 2.7.4.6). Catalysed by nucleoside-diphosphate kinase: ndk.

C1-unit interconversion, prokaryotes (module M00140, partly present):
Step 1: Tetrahydrofolate => 5,10-Methylenetetrahydrofolate. 5,10-Methylenetetrahydrofolate + Glycine + H2O <=> Tetrahydrofolate + L-Serine (R00945, EC 2.1.2.1). Catalysed by glycine hydroxymethyltransferase: glyA (TPAMA_0329).
Step 2: 5,10-Methylenetetrahydrofolate <=> 5,10-Methenyltetrahydrofolate. 5,10-Methylenetetrahydrofolate + NADP+ <=> 5,10-Methenyltetrahydrofolate + NADPH (R01220, EC 1.5.1.5). Catalysed by methylenetetrahydrofolate dehydrogenase (NADP+) / methenyltetrahydrofolate cyclohydrolase: folD (TPAMA_0732).
Step 3: 5,10-Methenyltetrahydrofolate <=> 10-Formyltetrahydrofolate. 5,10-Methenyltetrahydrofolate + H2O <=> 10-Formyltetrahydrofolate + H+ (R01655, EC 3.5.4.9). Catalysed by methylenetetrahydrofolate dehydrogenase (NADP+) / methenyltetrahydrofolate cyclohydrolase: folD.
Step 4: 10-Formyltetrahydrofolate => Tetrahydrofolate. Reaction R00943. No gene is listed for this step.

Coenzyme A biosynthesis, pantothenate => CoA (module M00120, partly present):
Step 1: Pantothenate => D-4'-Phosphopantothenate. ATP + Pantothenate <=> ADP + D-4'-Phosphopantothenate (R03018, EC 2.7.1.33). Catalysed by type III pantothenate kinase: TPAMA_0431.
Step 2: D-4'-Phosphopantothenate => (R)-4'-Phosphopantothenoyl-L-cysteine. Reaction R04230 or R04231. No gene is listed for this step.
Step 3: (R)-4'-Phosphopantothenoyl-L-cysteine => Pantetheine 4'-phosphate. Reaction R03269. No gene is listed for this step.
Step 4: Pantetheine 4'-phosphate => Dephospho-CoA. ATP + Pantetheine 4'-phosphate <=> Diphosphate + Dephospho-CoA (R03035, EC 2.7.7.3). Catalysed by pantetheine-phosphate adenylyltransferase: coaD (TPAMA_0283).
Step 5: Dephospho-CoA => CoA. ATP + Dephospho-CoA <=> ADP + CoA (R00130, EC 2.7.1.24). Catalysed by dephospho-CoA kinase: coaE (TPAMA_0296).

Adenine ribonucleotide biosynthesis, IMP => ADP,ATP (module M00049, partly present):
Step 1: IMP => N6-(1,2-Dicarboxyethyl)-AMP. Reaction R01135. No gene is listed for this step.
Step 2: N6-(1,2-Dicarboxyethyl)-AMP => AMP. Reaction R01083. No gene is listed for this step.
Step 3: AMP => ADP. ATP + AMP <=> 2 ADP (R00127, EC 2.7.4.3). Catalysed by adenylate kinase: adk (TPAMA_0595).
Step 4: ADP => ATP. ATP + NDP <=> ADP + Nucleoside triphosphate (R00331, EC 2.7.4.6). Catalysed by nucleoside-diphosphate kinase: ndk.

Further reactions:
- L-Glutamate => L-Glutamyl-tRNA(Glu). tRNA(Glu) + L-Glutamate + ATP <=> L-Glutamyl-tRNA(Glu) + Diphosphate + AMP (R05578, EC 6.1.1.17). Catalysed by glutamyl-tRNA synthetase: gltX (TPAMA_0673).
- Riboflavin => FMN. ATP + Riboflavin <=> ADP + FMN (R00549, EC 2.7.1.26). Catalysed by riboflavin kinase / FMN adenylyltransferase: ribF (TPAMA_0888).
- FMN => FAD. ATP + FMN <=> Diphosphate + FAD (R00161, EC 2.7.7.2). Catalysed by riboflavin kinase / FMN adenylyltransferase: ribF.
- Adenylyl-[sulfur-carrier protein] => Thiocarboxy-[sulfur-carrier protein]. [Enzyme]-S-sulfanylcysteine + Adenylyl-[sulfur-carrier protein] + Reduced acceptor <=> AMP + Thiocarboxy-[sulfur-carrier protein] + [Enzyme]-cysteine + Acceptor (R07461, EC 2.8.1.4). Catalysed by tRNA uracil 4-sulfurtransferase: thiI (TPAMA_0559).
- Nicotinate D-ribonucleotide => Deamino-NAD+. ATP + Nicotinate D-ribonucleotide <=> Diphosphate + Deamino-NAD+ (R03005, EC 2.7.7.18). Catalysed by nicotinate-nucleotide adenylyltransferase: nadD (TPAMA_0741).
- Deamino-NAD+ => NAD+. ATP + Deamino-NAD+ + L-Glutamine + H2O <=> AMP + Diphosphate + NAD+ + L-Glutamate (R00257, EC 6.3.5.1). Catalysed by NAD+ synthase (glutamine-hydrolysing): nadE (TPAMA_0780).
- Dihydropteroate => Dihydrofolate. ATP + Dihydropteroate + L-Glutamate <=> ADP + Orthophosphate + Dihydrofolate (R02237, EC 6.3.2.12, 6.3.2.17). Catalysed by dihydrofolate synthase / folylpolyglutamate synthase: folC (TPAMA_0340).
- Thiamine => Thiamin diphosphate. ATP + Thiamine <=> AMP + Thiamin diphosphate (R00619, EC 2.7.6.2). Catalysed by thiamine pyrophosphokinase: TPAMA_0518.
- NAD+ => NADP+. ATP + NAD+ <=> ADP + NADP+ (R00104, EC 2.7.1.23). Catalysed by NAD+ kinase: ppnK (TPAMA_0441).
- Tetrahydrofolate <=> THF-L-glutamate. ATP + Tetrahydrofolate + L-Glutamate <=> ADP + Orthophosphate + THF-L-glutamate (R00942, EC 6.3.2.17). Catalysed by dihydrofolate synthase / folylpolyglutamate synthase: folC.
- Pyridoxal <=> Pyridoxal phosphate. ATP + Pyridoxal <=> ADP + Pyridoxal phosphate (R00174, EC 2.7.1.35). Catalysed by pyridoxine kinase: thiD (TPAMA_0115).
- L-Methionine => S-Adenosyl-L-methionine. Orthophosphate + Diphosphate + S-Adenosyl-L-methionine <=> ATP + L-Methionine + H2O (R00177, EC 2.5.1.6). Catalysed by S-adenosylmethionine synthetase: metK (TPAMA_0794).
- Nicotinate => Nicotinate D-ribonucleotide. Nicotinate D-ribonucleotide + Diphosphate + ADP + Orthophosphate <=> Nicotinate + 5-Phospho-alpha-D-ribose 1-diphosphate + ATP + H2O + H+ (R01724, EC 6.3.4.21). Catalysed by nicotinate phosphoribosyltransferase: pncB (TPAMA_0628).
- Pyridoxine <=> Pyridoxine phosphate. ATP + Pyridoxine <=> ADP + Pyridoxine phosphate (R01909, EC 2.7.1.35). Catalysed by pyridoxine kinase: thiD.
- L-Cysteine => [Enzyme]-S-sulfanylcysteine. [Enzyme]-cysteine + L-Cysteine <=> [Enzyme]-S-sulfanylcysteine + L-Alanine (R07460, EC 2.8.1.7). Catalysed by cysteine desulfurase: nifS (TPAMA_0863).
- THF-polyglutamate <=> THF-polyglutamate. ATP + THF-polyglutamate(n) + L-Glutamate <=> ADP + Orthophosphate + THF-polyglutamate(n+1) (R04241, EC 6.3.2.17). Catalysed by dihydrofolate synthase / folylpolyglutamate synthase: folC.

Modules complete in this genome:
- Pyrimidine ribonucleotide biosynthesis, UMP => UDP/UTP,CDP/CTP (M00052)
